One subsystem of Path2Models BMID000000141290, a genome-scale metabolic model of Ralstonia pickettii (strain 12D): 23 reactions and 44 genes.
The model assigns no subsystems; reactions are grouped by the KEGG pathway of their KEGG reaction, so a group may be only a fragment of its pathway. Arrows are two-way because the pipeline did not curate directions.

- H(+) + 2 pyruvate <-> CO(2) + 2-acetyllactate in the intracellular. pyruvate:pyruvate acetaldehydetransferase (decarboxylating) (EC 2.2.1.6, 4.1.3.18), encoded by Rpic12D_1291 or Rpic12D_1904 or Rpic12D_1905 or MetaCyc_GH9Y_1938_MONOMER or MetaCyc_GH9Y_1939_MONOMER. KEGG R00006, R00226.
- H(+) + 2-acetyllactate + NADPH <-> NADP(+) + 2,3-dihydroxy-3-methylbutanoate in the intracellular. 2,3-Dihydroxy-3-methylbutanoate:NADP+ oxidoreductase (isomerizing) (EC 1.1.1.86), encoded by Rpic12D_1903 or MetaCyc_GH9Y_1937_MONOMER. KEGG R03051, R04439.
- 2,3-dihydroxy-3-methylbutanoate <-> H2O + 3-methyl-2-oxobutanoate in the intracellular. 2,3-Dihydroxy-3-methylbutanoate hydro-lyase (EC 4.2.1.9), encoded by Rpic12D_2216 or Rpic12D_2305 or Rpic12D_4194 or MetaCyc_GH9Y_3142_MONOMER or MetaCyc_GH9Y_4257_MONOMER or MetaCyc_GH9Y_2256_MONOMER or MetaCyc_GH9Y_2346_MONOMER or MetaCyc_GH9Y_2636_MONOMER. KEGG R01209, R04441.
- 3-methyl-2-oxobutanoate + L-glutamate <-> L-valine zwitterion + 2-oxoglutarate in the intracellular. L-Valine:2-oxoglutarate aminotransferase (EC 2.6.1.42, 2.6.1.6), encoded by Rpic12D_4219 or Rpic12D_1262 or MetaCyc_GH9Y_4282_MONOMER. KEGG R01214.
- (6R)-5,10-methylenetetrahydrofolate + H2O + 3-methyl-2-oxobutanoate <-> (6S)-5,6,7,8-tetrahydrofolate + 2-dehydropantoate in the intracellular. 5,10-Methylenetetrahydrofolate:3-methyl-2-oxobutanoate hydroxymethyltransferase (EC 2.1.2.11), encoded by Rpic12D_2459 or MetaCyc_GH9Y_2500_MONOMER. KEGG R01226.
- H(+) + NADPH + 2-dehydropantoate <-> NADP(+) + (R)-pantoate in the intracellular. (R)-Pantoate:NADP+ 2-oxidoreductase (EC 1.1.1.169), encoded by Rpic12D_0067 or Rpic12D_1997 or Rpic12D_3234 or Rpic12D_3780 or MetaCyc_GH9Y_3842_MONOMER or MetaCyc_GH9Y_67_MONOMER or MetaCyc_GH9Y_2034_MONOMER or MetaCyc_GH9Y_3294_MONOMER. KEGG R02472.
- H(+) + uracil + NADPH <-> NADP(+) + 5,6-dihydrouracil in the intracellular. 5,6-Dihydrouracil:NADP+ oxidoreductase (EC 1.3.1.1, 1.3.1.2), no gene assigned. KEGG R00978.
- H2O + 5,6-dihydrouracil <-> H(+) + N-carbamoyl-beta-alaninate in the intracellular. 5,6-Dihydrouracil amidohydrolase (EC 3.5.2.2), encoded by Rpic12D_4135 or MetaCyc_GH9Y_4198_MONOMER. KEGG R02269.
- 2 H(+) + H2O + N-carbamoyl-beta-alaninate <-> CO(2) + beta-alanine zwitterion + NH4(+) in the intracellular. N-Carbamoyl-beta-alanine amidohydrolase (EC 3.5.1.6), no gene assigned. KEGG R00905.
- H(+) + diphosphate(3-) + AMP + (R)-pantothenate <-> beta-alanine zwitterion + ATP + (R)-pantoate in the intracellular. (R)-Pantoate:beta-alanine ligase (AMP-forming) (EC 6.3.2.1), encoded by Rpic12D_2196 or MetaCyc_GH9Y_2235_MONOMER. KEGG R02473.
- H(+) + L-aspartate(1-) <-> CO(2) + beta-alanine zwitterion in the intracellular. L-aspartate 1-carboxy-lyase (beta-alanine-forming) (EC 4.1.1.11, 4.1.1.15), encoded by Rpic12D_2560 or MetaCyc_GH9Y_2601_MONOMER. KEGG R00489.
- H2O + (R)-pantothenate <-> beta-alanine zwitterion + (R)-pantoate in the intracellular. Pantothenate amidohydrolase (EC 3.5.1.22), encoded by Rpic12D_2196. KEGG R02474.
- H(+) + N-[(R)-4-phosphonatopantothenoyl]-L-cysteinate <-> CO(2) + D-pantetheine 4'-phosphate in the intracellular. N-[(R)-4'-Phosphopantothenoyl]-L-cysteine carboxy-lyase (EC 4.1.1.36), encoded by Rpic12D_2340 or MetaCyc_GH9Y_2381_MONOMER. KEGG R03269.
- H(+) + D-pantetheine 4'-phosphate + ADP <-> pantetheine + ATP in the intracellular. ATP:pantothenate 4'-phosphotransferase (EC 2.7.1.33, 2.7.1.34), encoded by Rpic12D_0173. KEGG R02971.
- H(+) + ATP + D-pantetheine 4'-phosphate <-> diphosphate(3-) + 3'-dephospho-CoA(2-) in the intracellular. ATP:pantetheine-4'-phosphate adenylyltransferase (EC 2.7.7.3), encoded by Rpic12D_0272 or MetaCyc_GH9Y_272_MONOMER. KEGG R03035.
- H(+) + CoA + ADP <-> ATP + 3'-dephospho-CoA(2-) in the intracellular. ATP:dephospho-CoA 3'-phosphotransferase (EC 2.7.1.24), encoded by Rpic12D_2708 or MetaCyc_GH9Y_2750_MONOMER. KEGG R00130.
- H2O + 3'-dephospho-CoA(2-) <-> 2 H(+) + AMP + D-pantetheine 4'-phosphate in the intracellular. Dephospho-CoA nucleotidohydrolase (EC 3.6.1.9), encoded by Rpic12D_0272. KEGG R03036.
- H2O + holo-[acyl-carrier protein] <-> apo-[acyl-carrier protein] + D-pantetheine 4'-phosphate in the intracellular. [Acyl-carrier-protein] 4'-pantetheine-phosphohydrolase (EC 3.1.4.14), no gene assigned. KEGG R01623.
- CoA + apo-[acyl-carrier protein] <-> adenosine 3',5'-bisphosphate + holo-[acyl-carrier protein] in the intracellular. CoA:apo-[acyl-carrier-protein] pantetheinephosphotransferase (EC 2.7.8.-, 2.7.8.7), encoded by Rpic12D_0997 or MetaCyc_GH9Y_1006_MONOMER. KEGG R01625.
- H(+) + diphosphate(3-) + AMP + N-[(R)-4-phosphonatopantothenoyl]-L-cysteinate <-> ATP + (R)-4'-phosphopantothenate + L-cysteine zwitterion in the intracellular. (R)-4'-Phosphopantothenate:L-cysteine ligase (EC 6.3.2.5), encoded by Rpic12D_2340. KEGG R04230.
- (R)-4'-phosphopantothenate + L-cysteine zwitterion + CTP(3-) <-> H(+) + diphosphate(3-) + CMP + N-[(R)-4-phosphonatopantothenoyl]-L-cysteinate in the intracellular. (R)-4'-Phosphopantothenate:L-cysteine ligase (EC 6.3.2.5), encoded by Rpic12D_2340 or MetaCyc_GH9Y_2381_MONOMER. KEGG R04231.
- H(+) + N-[(R)-4-phosphonatopantothenoyl]-L-cysteinate + ADP <-> ATP + N-[(R)-pantothenoyl]-L-cysteinate in the intracellular. ATP:pantothenate 4'-phosphotransferase (EC 2.7.1.33), encoded by Rpic12D_0173. KEGG R04391.
- H(+) + (R)-4'-phosphopantothenate + ADP <-> ATP + (R)-pantothenate in the intracellular. ATP:pantothenate 4'-phosphotransferase (EC 2.7.1.33), encoded by Rpic12D_0173 or MetaCyc_GH9Y_173_MONOMER. KEGG R03018.

Genes: Rpic12D_4135, MetaCyc_GH9Y_4198_MONOMER, Rpic12D_4219, Rpic12D_1262, MetaCyc_GH9Y_4282_MONOMER, Rpic12D_2216, Rpic12D_2305, Rpic12D_4194, MetaCyc_GH9Y_3142_MONOMER, MetaCyc_GH9Y_4257_MONOMER, MetaCyc_GH9Y_2256_MONOMER, MetaCyc_GH9Y_2346_MONOMER, MetaCyc_GH9Y_2636_MONOMER, Rpic12D_1291, Rpic12D_1904, Rpic12D_1905, MetaCyc_GH9Y_1938_MONOMER, MetaCyc_GH9Y_1939_MONOMER, Rpic12D_2196, MetaCyc_GH9Y_2235_MONOMER, Rpic12D_2560, MetaCyc_GH9Y_2601_MONOMER, Rpic12D_2708, MetaCyc_GH9Y_2750_MONOMER, Rpic12D_0997, MetaCyc_GH9Y_1006_MONOMER, Rpic12D_0173, Rpic12D_2340, MetaCyc_GH9Y_2381_MONOMER, MetaCyc_GH9Y_173_MONOMER, Rpic12D_0067, Rpic12D_1997, Rpic12D_3234, Rpic12D_3780, MetaCyc_GH9Y_3842_MONOMER, MetaCyc_GH9Y_67_MONOMER, MetaCyc_GH9Y_2034_MONOMER, MetaCyc_GH9Y_3294_MONOMER, Rpic12D_2459, MetaCyc_GH9Y_2500_MONOMER, Rpic12D_1903, MetaCyc_GH9Y_1937_MONOMER, Rpic12D_0272, MetaCyc_GH9Y_272_MONOMER

Subsystem: Pantothenate and CoA biosynthesis